Organism: Bos taurus
Category: Metabolic
Propagated by homology from PW042523

Summary
A triglyceride (TG, triacylglycerol, TAG, or triacylglyceride) is an ester derived from glycerol and three fatty acids. Triglycerides are the main constituents of body fat in humans and other animals, as well as vegetable fat. They are also present in the blood to enable the bidirectional transference of adipose fat and blood glucose from the liver, and are a major component of human skin oils. (Wikipedia) De novo biosynthesis of triglycerides is also known as the phosphatidic acid pathway, and it is mainly associated with the liver and adipose tissue. All membrane-localized enzymes are coloured dark green in the image. First, dihydroxyacetone phosphate (or glycerone phosphate) from glycolysis is used by the cytosolic enzyme glycerol-3-phosphate dehydrogenase [NAD(+)] to synthesize sn-glycerol 3-phosphate. Second, the mitochondrial outer membrane enzyme glycerol-3-phosphate acyltransferase esterifies an acyl-group to the sn-1 position of sn-glycerol 3-phosphate to form 1-acyl-sn-glycerol 3-phosphate (lysophosphatidic acid or LPA). The next three steps are localized to the endoplasmic reticulum membrane. The enzyme 1-acyl-sn-glycerol-3-phosphate acyltransferase converts LPA into phosphatidic acid (1,2-diacyl-sn-glycerol 3-phosphate) by esterifying an acyl-group to the sn-2 position of the glycerol backbone. Next, magnesium-dependent phosphatidate phosphatase catalyzes the conversion of phosphatidic acid into diacylglycerol. Last, the enzyme diacylglycerol O-acyltransferase synthesizes triacylglycerol from diacylglycerol and a fatty acyl-CoA.

Reactions among these elements
1. Dihydroxyacetone phosphate + NADH => Glycerol 3-phosphate + NAD; enzyme: Glycerol-3-phosphate dehydrogenase [NAD(+)], cytoplasmic (GPD1)
2. Isodocosanoyl-CoA + Glycerol 3-phosphate => Coenzyme A + LysoPA(i-22:0/0:0); enzyme: Glycerol-3-phosphate acyltransferase (GNPAT)
3. LysoPA(i-22:0/0:0) + Lauroyl-CoA => Coenzyme A + PA(i-22:0/12:0); enzyme: 1-Acyl-sn-glycerol-3-phosphate acyltransferase (AGPAT1)
4. PA(i-22:0/12:0) + Water => DG(i-22:0/12:0/0:0) + Phosphate; enzyme: Phosphatidate phosphatase
5. DG(i-22:0/12:0/0:0) + Docosanoyl-CoA => TG(i-22:0/12:0/22:0) + Coenzyme A; enzyme: Diacylglycerol O-acyltransferase

Proteins
Glycerol-3-phosphate dehydrogenase [NAD(+)], cytoplasmic (GPD1, Q5EA88)

Metabolites
Coenzyme A; DG(i-22:0/12:0/0:0); Dihydroxyacetone phosphate; Docosanoyl-CoA; Glycerol 3-phosphate; Hydrogen Ion; Isodocosanoyl-CoA; Lauroyl-CoA; LysoPA(i-22:0/0:0); NAD; NADH; PA(i-22:0/12:0); Phosphate; TG(i-22:0/12:0/22:0); Water

Pathway: De Novo Triacylglycerol Biosynthesis TG(i-22:0/12:0/22:0) (PW166741)